Pathway: Metabolic pathways - Actinomadura sp. WMMB 499 (part 7 of 9)
KEGG pathway actw01100
Organism: Actinomadura sp. WMMB 499 (Prokaryotes > Bacteria > Actinomycetota > Actinomadura)
Genes are placed on KEGG's reference pathway by orthology. The organism may not use every step.

Further reactions
  2-Hydroxy-2,4-pentadienoate <=> 2-Hydroxy-6-oxonona-2,4-diene-1,9-dioate. 2-Hydroxy-2,4-pentadienoate + Succinate <=> 2-Hydroxy-6-oxonona-2,4-diene-1,9-dioate + H2O (R02603, EC 3.7.1.14). Catalysed by 2-hydroxy-6-oxonona-2,4-dienedioate hydrolase: F7P10_19810, F7P10_19815.
  2-Methylpropanoyl-CoA <=> 2-Methylprop-2-enoyl-CoA. 2-Methylpropanoyl-CoA + Acceptor <=> 2-Methylprop-2-enoyl-CoA + Reduced acceptor (R02661, EC 1.3.8.5, 1.3.8.7). Catalysed by acyl-CoA dehydrogenase: F7P10_02280, F7P10_04740, F7P10_09485, F7P10_14850, F7P10_15290, F7P10_22680, F7P10_25850, F7P10_38300, F7P10_38465, F7P10_39695, F7P10_40080, F7P10_41075, F7P10_41160; short-chain 2-methylacyl-CoA dehydrogenase: F7P10_37910.
  2-Methylprop-2-enoyl-CoA <=> (S)-3-Hydroxyisobutyryl-CoA. 2-Methylprop-2-enoyl-CoA + H2O <=> (S)-3-Hydroxyisobutyryl-CoA (R04224, EC 4.2.1.17). Catalysed by enoyl-CoA hydratase: F7P10_02510, F7P10_04600, F7P10_31860, F7P10_33000.
  (S)-3-Hydroxyisobutyrate <=> (S)-Methylmalonate semialdehyde. (S)-3-Hydroxyisobutyrate + NAD+ <=> (S)-Methylmalonate semialdehyde + NADH + H+ (R05066, EC 1.1.1.31). Catalysed by 3-hydroxyisobutyrate dehydrogenase: mmsB (F7P10_02515), F7P10_38000, F7P10_39475.
  (S)-Methylmalonate semialdehyde <=> Propanoyl-CoA. (S)-Methylmalonate semialdehyde + CoA + NAD+ <=> Propanoyl-CoA + CO2 + NADH + H+ (R00935, EC 1.2.1.27). Catalysed by malonate-semialdehyde dehydrogenase (acetylating) / methylmalonate-semialdehyde dehydrogenase: F7P10_02530, F7P10_02930, F7P10_03200.
  (S)-Methylmalonate semialdehyde <=> Methylmalonate. (S)-Methylmalonate semialdehyde + NAD+ + H2O <=> Methylmalonate + NADH + H+ (R03869, EC 1.2.1.3). Catalysed by aldehyde dehydrogenase (NAD+): F7P10_03165, F7P10_03190, F7P10_05025, F7P10_05430, F7P10_08205, F7P10_12460, F7P10_25560, F7P10_38090, F7P10_38390.
  (S)-Methylmalonate semialdehyde <=> L-3-Aminoisobutanoate. L-3-Aminoisobutanoate + 2-Oxoglutarate <=> (S)-Methylmalonate semialdehyde + L-Glutamate (R04188, EC 2.6.1.22). Catalysed by 4-aminobutyrate aminotransferase / (S)-3-amino-2-methylpropionate transaminase / 5-aminovalerate transaminase: gabT.
  2-Methylpropanoyl-CoA <=> [Dihydrolipoyllysine-residue (2-methylpropanoyl)transferase] S-(2-methylpropanoyl)dihydrolipoyllysine. 2-Methylpropanoyl-CoA + Enzyme N6-(dihydrolipoyl)lysine <=> CoA + [Dihydrolipoyllysine-residue (2-methylpropanoyl)transferase] S-(2-methylpropanoyl)dihydrolipoyllysine (R02662, EC 2.3.1.168). Catalysed by 2-oxoisovalerate dehydrogenase E2 component (dihydrolipoyl transacylase): F7P10_02175, F7P10_22930.
  D-Phenylalanine <=> Phenylpyruvate. D-Phenylalanine + H2O + Quinone <=> Phenylpyruvate + Ammonia + Hydroquinone (R01374, EC 1.4.5.1). Catalysed by D-amino-acid dehydrogenase: F7P10_23705.
  Phenylpyruvate <=> 2-Hydroxyphenylacetate. Phenylpyruvate + Oxygen <=> 2-Hydroxyphenylacetate + CO2 (R01372, EC 1.13.11.27). Catalysed by 4-hydroxyphenylpyruvate dioxygenase: hppD.
  2-Phenylacetamide <=> Phenylacetic acid. 2-Phenylacetamide + H2O <=> Phenylacetic acid + Ammonia (R02540, EC 3.5.1.4). Catalysed by amidase: F7P10_02975, F7P10_08555, F7P10_14220, F7P10_34750.
  Phenylacetic acid <=> Phenylacetaldehyde. Phenylacetaldehyde + NAD+ + H2O <=> Phenylacetic acid + NADH + H+ (R02536, EC 1.2.1.39). Catalysed by phenylacetaldehyde dehydrogenase: F7P10_02050.
  Maleylpyruvate <=> 3-Fumarylpyruvate (R03868, EC 5.2.1.4). Catalysed by maleylpyruvate isomerase: F7P10_01530.
  3-Fumarylpyruvate <=> Fumarate + Pyruvate. 3-Fumarylpyruvate + H2O <=> Fumarate + Pyruvate (R01085, EC 3.7.1.5). Catalysed by acylpyruvate hydrolase: F7P10_09540.
  L-Phenylalanine <=> 2-Phenylacetamide. L-Phenylalanine + Oxygen <=> 2-Phenylacetamide + CO2 (R00698, EC 1.11.1.21). Catalysed by catalase-peroxidase: katG (F7P10_15535).
  L-Phenylalanine <=> Phenethylamine. L-Phenylalanine <=> Phenethylamine + CO2 (R00699, EC 4.1.1.28). Catalysed by aromatic-L-amino-acid/L-tryptophan decarboxylase: F7P10_39865.
  4-Hydroxyphenylglyoxylate <=> L-4-Hydroxyphenylglycine. 4-Hydroxyphenylglyoxylate + L-Tyrosine <=> L-4-Hydroxyphenylglycine + 3-(4-Hydroxyphenyl)pyruvate (R06626, EC 2.6.1.103). Catalysed by (S)-3,5-dihydroxyphenylglycine transaminase: F7P10_10130.
  4-Hydroxyphenylacetaldehyde <=> 4-Hydroxyphenylacetate. 4-Hydroxyphenylacetaldehyde + NAD+ + H2O <=> 4-Hydroxyphenylacetate + NADH + H+ (R02695, EC 1.2.1.39). Catalysed by phenylacetaldehyde dehydrogenase: F7P10_02050.
  Mandelonitrile <=> Prunasin. Prunasin + H2O <=> Mandelonitrile + D-Glucose (R02558, EC 3.2.1.21). Catalysed by beta-glucosidase: F7P10_06310, F7P10_06470, F7P10_09045, F7P10_14520, F7P10_20005, F7P10_23795, F7P10_26780, F7P10_36560; beta-glucosidase: F7P10_06280, F7P10_06320, F7P10_09305, F7P10_14420, F7P10_14510, F7P10_29030.
  Prunasin <=> Amygdalin. Prunasin + D-Glucose <=> Amygdalin + H2O (R02985, EC 3.2.1.21). Catalysed by beta-glucosidase: F7P10_06310, F7P10_06470, F7P10_09045, F7P10_14520, F7P10_20005, F7P10_23795, F7P10_26780, F7P10_36560; beta-glucosidase: F7P10_06280, F7P10_06320, F7P10_09305, F7P10_14420, F7P10_14510, F7P10_29030.
  Isoquercitrin <=> Rutin. Rutin + H2O <=> Isoquercitrin + beta-L-Rhamnose (R13063, EC 3.2.1.40). Catalysed by alpha-L-rhamnosidase: F7P10_04055, F7P10_04075, F7P10_04080, F7P10_09050, F7P10_09060.
  Quercetin <=> Isoquercitrin. Isoquercitrin + H2O <=> Quercetin + beta-D-Glucose (R13065, EC 3.2.1.21). Catalysed by beta-glucosidase: F7P10_06310, F7P10_06470, F7P10_09045, F7P10_14520, F7P10_20005, F7P10_23795, F7P10_26780, F7P10_36560; beta-glucosidase: F7P10_06280, F7P10_06320, F7P10_09305, F7P10_14420, F7P10_14510, F7P10_29030.
  Feruloyl-CoA <=> 4-Hydroxy-3-methoxyphenyl-beta-hydroxypropanoyl-CoA. Feruloyl-CoA + H2O <=> 4-Hydroxy-3-methoxyphenyl-beta-hydroxypropanoyl-CoA (R05772, EC 4.1.2.61). Catalysed by feruloyl-CoA hydratase/lyase: F7P10_10885.
  4-Hydroxy-3-methoxyphenyl-beta-hydroxypropanoyl-CoA <=> 4-Hydroxy-3-methoxy-benzaldehyde. 4-Hydroxy-3-methoxyphenyl-beta-hydroxypropanoyl-CoA <=> 4-Hydroxy-3-methoxy-benzaldehyde + Acetyl-CoA (R05773, EC 4.1.2.61). Catalysed by feruloyl-CoA hydratase/lyase: F7P10_10885.
  4-Coumaryl alcohol <=> p-Hydroxyphenyl lignin (R04007, EC 1.11.1.21). Catalysed by catalase-peroxidase: katG.
  Coniferyl alcohol <=> Guaiacyl lignin (R02596, EC 1.11.1.21). Catalysed by catalase-peroxidase: katG.
  Sinapyl alcohol <=> Syringyl lignin (R03919, EC 1.11.1.21). Catalysed by catalase-peroxidase: katG.
  Itaconate <=> Itaconyl-CoA. ATP + Itaconate + CoA <=> ADP + Orthophosphate + Itaconyl-CoA (R02404, EC 6.2.1.5). Catalysed by succinyl-CoA synthetase alpha subunit: sucD; succinyl-CoA synthetase beta subunit: sucC.
  Itaconate <=> Itaconyl-CoA. Succinyl-CoA + Itaconate <=> Succinate + Itaconyl-CoA (R02407, EC 2.8.3.-). Catalysed by itaconate CoA-transferase: F7P10_39355.
  2-Aminomuconate <=> gamma-Oxalocrotonate. 2-Aminomuconate + H2O <=> gamma-Oxalocrotonate + Ammonia (R03887, EC 3.5.99.5). Catalysed by 2-aminomuconate deaminase: F7P10_40035.
  D-Fructose 6-phosphate <=> D-Fructose 1,6-bisphosphate. Diphosphate + D-Fructose 6-phosphate <=> Orthophosphate + D-Fructose 1,6-bisphosphate (R00764, EC 2.7.1.90). Catalysed by ATP-dependent phosphofructokinase / diphosphate-dependent phosphofructokinase: F7P10_36460.
  D-Ribulose 5-phosphate <=> D-Ribulose. ATP + D-Ribulose <=> ADP + D-Ribulose 5-phosphate (R01526, EC 2.7.1.16). Catalysed by L-ribulokinase: araB (F7P10_09710).
  GTP <=> Guanosine 3'-diphosphate 5'-triphosphate. ATP + GTP <=> AMP + Guanosine 3'-diphosphate 5'-triphosphate (R00429, EC 2.7.6.5). Catalysed by GTP diphosphokinase / guanosine-3',5'-bis(diphosphate) 3'-diphosphatase: F7P10_40220.
  Guanosine 3'-diphosphate 5'-triphosphate <=> Guanosine 3',5'-bis(diphosphate). Guanosine 3'-diphosphate 5'-triphosphate + H2O <=> Guanosine 3',5'-bis(diphosphate) + Orthophosphate (R03409, EC 3.6.1.11, 3.6.1.40). Catalysed by exopolyphosphatase / guanosine-5'-triphosphate,3'-diphosphate pyrophosphatase: F7P10_04015, F7P10_05830, F7P10_30045.
  Guanosine 3',5'-bis(diphosphate) <=> GDP. Guanosine 3',5'-bis(diphosphate) + H2O <=> GDP + Diphosphate (R00336, EC 3.1.7.2). Catalysed by GTP diphosphokinase / guanosine-3',5'-bis(diphosphate) 3'-diphosphatase: F7P10_40220; guanosine-3',5'-bis(diphosphate) 3'-pyrophosphohydrolase: F7P10_12040.
  GDP <=> GTP. GTP + Pyruvate <=> GDP + Phosphoenolpyruvate (R00430, EC 2.7.1.40). Catalysed by pyruvate kinase: pyk.
  GTP <=> 3',5'-Cyclic GMP. GTP <=> 3',5'-Cyclic GMP + Diphosphate (R00434, EC 4.6.1.1). Catalysed by adenylate cyclase: F7P10_01575, F7P10_12245, F7P10_19505, F7P10_24055.
  Guanine <=> GMP. GMP + Diphosphate <=> Guanine + 5-Phospho-alpha-D-ribose 1-diphosphate (R01229, EC 2.4.2.8). Catalysed by hypoxanthine phosphoribosyltransferase: hpt (F7P10_16815).
  Xanthine <=> Xanthosine 5'-phosphate. Xanthosine 5'-phosphate + Diphosphate <=> Xanthine + 5-Phospho-alpha-D-ribose 1-diphosphate (R02142, EC 2.4.2.8). Catalysed by hypoxanthine phosphoribosyltransferase: hpt.
  Xanthosine 5'-phosphate <=> Xanthosine. Xanthosine 5'-phosphate + H2O <=> Xanthosine + Orthophosphate (R02719, EC 3.1.3.5). Catalysed by 5'-nucleotidase: F7P10_00135; 5'/3'-nucleotidase: surE.
  Xanthosine <=> Xanthine. Xanthosine + Orthophosphate <=> Xanthine + alpha-D-Ribose 1-phosphate (R02297, EC 2.4.2.1). Catalysed by purine-nucleoside phosphorylase: F7P10_12425.
  dGTP <=> dGMP. dGTP + H2O <=> dGMP + Diphosphate (R01855, EC 3.6.1.-). Catalysed by XTP/dITP diphosphohydrolase: rdgB (F7P10_27525).
  dGTP <=> Deoxyguanosine. dGTP + H2O <=> Deoxyguanosine + Triphosphate (R01856, EC 3.1.5.1). Catalysed by dGTPase: F7P10_35675.
  Deoxyguanosine <=> dGMP. dGMP + H2O <=> Deoxyguanosine + Orthophosphate (R01968, EC 3.1.3.5). Catalysed by 5'-nucleotidase: F7P10_00135; 5'/3'-nucleotidase: surE.
  Deoxyguanosine <=> Guanine. Deoxyguanosine + Orthophosphate <=> Guanine + 2-Deoxy-D-ribose 1-phosphate (R01969, EC 2.4.2.1). Catalysed by purine-nucleoside phosphorylase: F7P10_12425.
  Tetrahydrofolate <=> 10-Formyltetrahydrofolate. 10-Formyltetrahydrofolate + H2O <=> Formate + Tetrahydrofolate (R00944, EC 3.5.1.10). Catalysed by formyltetrahydrofolate deformylase: purU (F7P10_27610).
  Folinic acid <=> 5,10-Methenyltetrahydrofolate. ATP + Folinic acid + H+ <=> ADP + Orthophosphate + 5,10-Methenyltetrahydrofolate (R02301, EC 6.3.3.2). Catalysed by 5-formyltetrahydrofolate cyclo-ligase: F7P10_08095, F7P10_11035.
  Tetrahydrofolate <=> 10-Formyltetrahydrofolate. L-Methionyl-tRNA + 10-Formyltetrahydrofolate <=> Tetrahydrofolate + N-Formylmethionyl-tRNA (R03940, EC 2.1.2.9). Catalysed by methionyl-tRNA formyltransferase: F7P10_36725.
  Tetrahydrofolate <=> 5,10-Methenyltetrahydrofolate. 5'-Phosphoribosylglycinamide + 5,10-Methenyltetrahydrofolate + H2O <=> 5'-Phosphoribosyl-N-formylglycinamide + Tetrahydrofolate (R04326, EC 2.1.2.2). Catalysed by phosphoribosylglycinamide formyltransferase 1: F7P10_12715.
  Thiosulfate <=> Sulfite. Thiosulfate + Cyanide ion <=> Sulfite + Thiocyanate (R01931, EC 2.8.1.1). Catalysed by thiosulfate/3-mercaptopyruvate sulfurtransferase: F7P10_07170, F7P10_14170.
  Adenylyl sulfate <=> P1,P4-Bis(5'-adenosyl)tetraphosphate. Adenylyl sulfate + ATP <=> Sulfate + P1,P4-Bis(5'-adenosyl)tetraphosphate (R01618, EC 2.7.7.53). Catalysed by ATP adenylyltransferase: F7P10_40130.
  AMP <=> Adenine. AMP + H2O <=> Adenine + D-Ribose 5-phosphate (R00182, EC 3.2.2.4). Catalysed by AMP nucleosidase: F7P10_23470.
  AMP <=> Adenosine. ATP + Adenosine <=> ADP + AMP (R00185, EC 2.7.1.20). Catalysed by adenosine kinase: F7P10_36250.
  Adenosine <=> Adenine. Adenosine + Orthophosphate <=> Adenine + alpha-D-Ribose 1-phosphate (R01561, EC 2.4.2.1). Catalysed by purine-nucleoside phosphorylase: F7P10_12425; purine-nucleoside/S-methyl-5'-thioadenosine phosphorylase / adenosine deaminase: pgeF.
  AMP <=> Adenine. AMP + Diphosphate <=> Adenine + 5-Phospho-alpha-D-ribose 1-diphosphate (R00190, EC 2.4.2.7). Catalysed by adenine phosphoribosyltransferase: F7P10_40215.
  P1,P4-Bis(5'-adenosyl)tetraphosphate <=> ADP. ADP + ATP <=> Orthophosphate + P1,P4-Bis(5'-adenosyl)tetraphosphate (R00126, EC 2.7.7.53). Catalysed by ATP adenylyltransferase: F7P10_40130.
  ATP <=> 3',5'-Cyclic AMP. ATP <=> 3',5'-Cyclic AMP + Diphosphate (R00089, EC 4.6.1.1). Catalysed by adenylate cyclase: F7P10_01575, F7P10_12245, F7P10_19505, F7P10_24055.
  3',5'-Cyclic AMP <=> AMP. 3',5'-Cyclic AMP + H2O <=> AMP (R00191, EC 3.1.4.53). Catalysed by 3',5'-cyclic-AMP phosphodiesterase: F7P10_25110.
  dATP <=> dADP. dATP + Pyruvate <=> dADP + Phosphoenolpyruvate (R01138, EC 2.7.1.40). Catalysed by pyruvate kinase: pyk.
  dADP <=> dAMP. ATP + dAMP <=> ADP + dADP (R01547, EC 2.7.4.3). Catalysed by adenylate kinase: F7P10_25095.
  dAMP <=> Deoxyadenosine. dAMP + H2O <=> Deoxyadenosine + Orthophosphate (R02088, EC 3.1.3.5). Catalysed by 5'-nucleotidase: F7P10_00135; 5'/3'-nucleotidase: surE.
  Deoxyadenosine <=> Deoxyinosine. Deoxyadenosine + H2O <=> Deoxyinosine + Ammonia (R02556, EC 3.5.4.4). Catalysed by adenosine deaminase: F7P10_12440, add, F7P10_24790.
  Deoxyadenosine <=> Adenine. Deoxyadenosine + Orthophosphate <=> Adenine + 2-Deoxy-D-ribose 1-phosphate (R02557, EC 2.4.2.1). Catalysed by purine-nucleoside phosphorylase: F7P10_12425.
  Methanesulfonic acid <=> Sulfite. Methanesulfonic acid + Reduced FMN + Oxygen <=> FMN + Sulfite + H2O + Formaldehyde (R10206, EC 1.14.14.34, 1.14.14.5). Catalysed by FMN reductase: F7P10_03485, F7P10_09695.
  Cob(I)yrinate a,c diamide <=> Adenosyl cobyrinate a,c diamide. Cob(I)yrinate a,c diamide + ATP <=> Adenosyl cobyrinate a,c diamide + Triphosphate (R05220, EC 2.5.1.17). Catalysed by cob(I)alamin adenosyltransferase: F7P10_27200; cob(I)alamin adenosyltransferase: cobO.
  1-(5'-Phosphoribosyl)-5-amino-4-imidazolecarboxamide <=> 5-Amino-4-imidazolecarboxyamide. 1-(5'-Phosphoribosyl)-5-amino-4-imidazolecarboxamide + Diphosphate <=> 5-Amino-4-imidazolecarboxyamide + 5-Phospho-alpha-D-ribose 1-diphosphate (R04378, EC 2.4.2.7). Catalysed by adenine phosphoribosyltransferase: F7P10_40215.
  Hypoxanthine <=> Deoxyinosine. Deoxyinosine + Orthophosphate <=> Hypoxanthine + 2-Deoxy-D-ribose 1-phosphate (R02748, EC 2.4.2.1). Catalysed by purine-nucleoside phosphorylase: F7P10_12425.
  IMP <=> Hypoxanthine. IMP + Diphosphate <=> Hypoxanthine + 5-Phospho-alpha-D-ribose 1-diphosphate (R01132, EC 2.4.2.8). Catalysed by hypoxanthine phosphoribosyltransferase: hpt.
  IMP <=> GMP. IMP + Ammonia + NADP+ <=> GMP + NADPH + H+ (R01134, EC 1.7.1.7). Catalysed by GMP reductase: F7P10_40500.
  Dimethylallyl diphosphate <=> tRNA containing 6-isopentenyladenosine. Dimethylallyl diphosphate + tRNA adenine <=> Diphosphate + tRNA containing 6-isopentenyladenosine (R01122, EC 2.5.1.75). Catalysed by tRNA dimethylallyltransferase: miaA (F7P10_35235).
  3-Methyl-2-oxobutanoic acid <=> L-Valine. L-Valine + Pyruvate <=> 3-Methyl-2-oxobutanoic acid + L-Alanine (R01215, EC 2.6.1.66). Catalysed by alanine-synthesizing transaminase: F7P10_07755.
  3-Methyl-2-oxobutanoic acid <=> L-Valine. L-Valine + H2O + NAD+ <=> 3-Methyl-2-oxobutanoic acid + Ammonia + NADH + H+ (R01434, EC 1.4.1.23). Catalysed by valine dehydrogenase (NAD+): F7P10_23015.
  3-Methyl-2-oxobutanoic acid <=> [Dihydrolipoyllysine-residue (2-methylpropanoyl)transferase] S-(2-methylpropanoyl)dihydrolipoyllysine. 3-Methyl-2-oxobutanoic acid + Enzyme N6-(lipoyl)lysine <=> [Dihydrolipoyllysine-residue (2-methylpropanoyl)transferase] S-(2-methylpropanoyl)dihydrolipoyllysine + CO2 (R01701, EC 1.2.4.4). Catalysed by 2-oxoisovalerate dehydrogenase E1 component subunit alpha: pdhA; 2-oxoisovalerate dehydrogenase E1 component subunit beta: F7P10_02170, F7P10_22935.
  2-Oxobutanoate <=> 2-(alpha-Hydroxypropyl)thiamine diphosphate. 2-Oxobutanoate + Thiamin diphosphate <=> 2-(alpha-Hydroxypropyl)thiamine diphosphate + CO2 (R10996, EC 1.2.4.4). Catalysed by 2-oxoisovalerate dehydrogenase E1 component subunit alpha: pdhA; 2-oxoisovalerate dehydrogenase E1 component subunit beta: F7P10_02170, F7P10_22935.
  2-(alpha-Hydroxypropyl)thiamine diphosphate <=> Enzyme N6-(S-propyldihydrolipoyl)lysine. 2-(alpha-Hydroxypropyl)thiamine diphosphate + Enzyme N6-(lipoyl)lysine <=> Enzyme N6-(S-propyldihydrolipoyl)lysine + Thiamin diphosphate (R10997, EC 1.2.4.4). Catalysed by 2-oxoisovalerate dehydrogenase E1 component subunit alpha: pdhA; 2-oxoisovalerate dehydrogenase E1 component subunit beta: F7P10_02170, F7P10_22935.
  (S)-3-Methyl-2-oxopentanoic acid <=> [Dihydrolipoyllysine-residue (2-methylpropanoyl)transferase] S-(2-methylbutanoyl)dihydrolipoyllysine. (S)-3-Methyl-2-oxopentanoic acid + Enzyme N6-(lipoyl)lysine <=> [Dihydrolipoyllysine-residue (2-methylpropanoyl)transferase] S-(2-methylbutanoyl)dihydrolipoyllysine + CO2 (R04225, EC 1.2.4.4). Catalysed by 2-oxoisovalerate dehydrogenase E1 component subunit alpha: pdhA; 2-oxoisovalerate dehydrogenase E1 component subunit beta: F7P10_02170, F7P10_22935.
  (S)-2-Methylbutanoyl-CoA <=> [Dihydrolipoyllysine-residue (2-methylpropanoyl)transferase] S-(2-methylbutanoyl)dihydrolipoyllysine. (S)-2-Methylbutanoyl-CoA + Enzyme N6-(dihydrolipoyl)lysine <=> CoA + [Dihydrolipoyllysine-residue (2-methylpropanoyl)transferase] S-(2-methylbutanoyl)dihydrolipoyllysine (R03174, EC 2.3.1.168). Catalysed by 2-oxoisovalerate dehydrogenase E2 component (dihydrolipoyl transacylase): F7P10_02175, F7P10_22930.
  alpha-D-Glucose <=> D-Fructose (R00878, EC 5.3.1.5). Catalysed by xylose isomerase: F7P10_40735.
  D-Fructose 1-phosphate <=> Glycerone phosphate. D-Fructose 1-phosphate <=> Glycerone phosphate + D-Glyceraldehyde (R02568, EC 4.1.2.13). Catalysed by fructose-bisphosphate aldolase, class II: fbaA.
  D-Fructose 1-phosphate <=> D-Fructose 1,6-bisphosphate. ATP + D-Fructose 1-phosphate <=> ADP + D-Fructose 1,6-bisphosphate (R13203, EC 2.7.1.56). Catalysed by 1-phosphofructokinase: pfkB (F7P10_40875).
  alpha-D-Glucose <=> beta-D-Glucose (R01602, EC 5.1.3.3). Catalysed by aldose 1-epimerase: F7P10_21105, F7P10_36830.
  beta-D-Glucose <=> beta-D-Glucose 6-phosphate. ATP + beta-D-Glucose <=> ADP + beta-D-Glucose 6-phosphate (R01600, EC 2.7.1.2). Catalysed by glucokinase: glk; glucokinase: F7P10_30160, F7P10_36405.
  CMP <=> Cytidine. CMP + H2O <=> Cytidine + Orthophosphate (R00511, EC 3.1.3.5). Catalysed by 5'-nucleotidase: F7P10_00135; 5'/3'-nucleotidase: surE.
  Cytidine <=> Uridine. Cytidine + H2O <=> Uridine + Ammonia (R01878, EC 3.5.4.5). Catalysed by cytidine deaminase: F7P10_12595.
  CDP <=> CMP. ATP + CMP <=> ADP + CDP (R00512, EC 2.7.4.25). Catalysed by CMP/dCMP kinase: F7P10_37610.
  dCTP <=> dUTP. dCTP + H2O <=> dUTP + Ammonia (R02325, EC 3.5.4.13). Catalysed by dCTP deaminase: F7P10_22280.
  dUDP <=> dUMP. ATP + dUMP <=> ADP + dUDP (R02098, EC 2.7.4.9). Catalysed by dTMP kinase: tmk.
  dUMP <=> dCMP. dCMP + H2O <=> dUMP + Ammonia (R01663, EC 3.5.4.12). Catalysed by dCMP deaminase: F7P10_34375.
  Cadaverine <=> 5-Aminopentanal. Cadaverine + H2O + Oxygen <=> 5-Aminopentanal + Ammonia + Hydrogen peroxide (R06740, EC 1.4.3.21). Catalysed by primary-amine oxidase: F7P10_35525.
  L-Serine <=> Dehydroalanine. L-Serine <=> Dehydroalanine + H2O (R00590, EC 4.3.1.17). Catalysed by L-serine dehydratase: F7P10_27675.
  L-Serine <=> L-Cysteine. L-Serine + Hydrogen sulfide <=> L-Cysteine + H2O (R00891, EC 4.2.1.22). Catalysed by cystathionine beta-synthase: F7P10_30090.
  L-Serine <=> 5,10-Methylenetetrahydromethanopterin. L-Serine + 5,6,7,8-Tetrahydromethanopterin <=> 5,10-Methylenetetrahydromethanopterin + Glycine + H2O (R09099, EC 2.1.2.1). Catalysed by glycine hydroxymethyltransferase: F7P10_01415, F7P10_27680.
  D-Glycerate <=> 2-Hydroxy-3-oxopropanoate. D-Glycerate + NAD+ <=> 2-Hydroxy-3-oxopropanoate + NADH + H+ (R01745, EC 1.1.1.60). Catalysed by 2-hydroxy-3-oxopropionate reductase: F7P10_09000.
  D-Glycerate <=> 2-Hydroxy-3-oxopropanoate. D-Glycerate + NADP+ <=> 2-Hydroxy-3-oxopropanoate + NADPH + H+ (R01747, EC 1.1.1.60). Catalysed by 2-hydroxy-3-oxopropionate reductase: F7P10_09000.
  Chitin <=> N-Acetyl-D-glucosamine. Chitin + H2O <=> N-Acetyl-D-glucosamine + Chitin (R01206, EC 3.2.1.14). Catalysed by chitinase: F7P10_08020.
  Chitin <=> Chitobiose. Chitin + H2O <=> Chitobiose + Chitin (R02334, EC 3.2.1.14). Catalysed by chitinase: F7P10_08020.
  Chitobiose <=> N-Acetyl-D-glucosamine. Chitobiose + H2O <=> 2 N-Acetyl-D-glucosamine (R00022, EC 3.2.1.52). Catalysed by beta-N-acetylhexosaminidase: F7P10_25830, F7P10_27985, F7P10_35110; hexosaminidase: F7P10_26750.
  Uroporphyrinogen I <=> Coproporphyrinogen I. Uroporphyrinogen I <=> Coproporphyrinogen I + 4 CO2 (R04972, EC 4.1.1.37). Catalysed by uroporphyrinogen decarboxylase: hemE.
  Protoporphyrin <=> Magnesium protoporphyrin. ATP + Protoporphyrin + Magnesium cation + H2O <=> ADP + Orthophosphate + Magnesium protoporphyrin + 2 H+ (R03877, EC 6.6.1.1). Catalysed by magnesium chelatase subunit D: F7P10_08700, F7P10_19610; magnesium chelatase subunit I: F7P10_19615, F7P10_30150.
  Heme <=> Heme O. Heme + H2O + trans,trans-Farnesyl diphosphate <=> Heme O + Diphosphate (R07411, EC 2.5.1.141). Catalysed by heme o synthase: F7P10_01195.
  Heme O <=> Heme A. Heme O + H2O + 2 Acceptor <=> Heme A + 2 Reduced acceptor (R07412, EC 1.17.99.9). Catalysed by heme a synthase: F7P10_01185.
  Heme <=> Biliverdin. Heme + 6 Reduced ferredoxin + 3 Oxygen + 6 H+ <=> Biliverdin + Fe2+ + CO + 6 Oxidized ferredoxin + 3 H2O (R11579, EC 1.14.15.20). Catalysed by heme oxygenase (biliverdin-producing, ferredoxin): F7P10_15815.
  Hydroxyproline <=> L-1-Pyrroline-3-hydroxy-5-carboxylate. Hydroxyproline + NAD+ <=> L-1-Pyrroline-3-hydroxy-5-carboxylate + NADH + H+ (R03291, EC 1.5.1.2). Catalysed by pyrroline-5-carboxylate reductase: proC.
  Hydroxyproline <=> L-1-Pyrroline-3-hydroxy-5-carboxylate. Hydroxyproline + NADP+ <=> L-1-Pyrroline-3-hydroxy-5-carboxylate + NADPH + H+ (R03293, EC 1.5.1.2). Catalysed by pyrroline-5-carboxylate reductase: proC.
  UMP <=> Uridine. UMP + H2O <=> Uridine + Orthophosphate (R00963, EC 3.1.3.5). Catalysed by 5'-nucleotidase: F7P10_00135; 5'/3'-nucleotidase: surE.
  UMP <=> Uracil. UMP + Diphosphate <=> Uracil + 5-Phospho-alpha-D-ribose 1-diphosphate (R00966, EC 2.4.2.9). Catalysed by uracil phosphoribosyltransferase: F7P10_21035; pyrimidine operon attenuation protein / uracil phosphoribosyltransferase: pyrR (F7P10_36640).
  Thiamin diphosphate <=> Thiamin monophosphate. Thiamin diphosphate + H2O <=> Thiamin monophosphate + Orthophosphate (R00615, EC 3.6.1.-). Catalysed by ribosome biogenesis GTPase / thiamine phosphate phosphatase: rsgA.
  Thiamin diphosphate <=> Thiamin triphosphate. Thiamin diphosphate + ADP <=> Thiamin triphosphate + AMP (R11319, EC 2.7.4.3). Catalysed by adenylate kinase: F7P10_25095.
  Inositol 1-phosphate <=> myo-Inositol. Inositol 1-phosphate + H2O <=> myo-Inositol + Orthophosphate (R01185, EC 3.1.3.25). Catalysed by myo-inositol-1(or 4)-monophosphatase: F7P10_06705.
  1-Phosphatidyl-D-myo-inositol <=> Phosphatidyl-myo-inositol monomannoside. GDP-D-mannose + 1-Phosphatidyl-D-myo-inositol <=> GDP + Phosphatidyl-myo-inositol monomannoside (R12038, EC 2.4.1.345). Catalysed by phosphatidyl-myo-inositol alpha-mannosyltransferase: F7P10_40150.
  Phosphatidyl-myo-inositol monomannoside <=> Triacylated phosphatidyl-myo-inositol monomannoside. Acyl-CoA + Phosphatidyl-myo-inositol monomannoside <=> CoA + Triacylated phosphatidyl-myo-inositol monomannoside (R12039, EC 2.3.1.265). Catalysed by phosphatidylinositol dimannoside acyltransferase: F7P10_40145.
  Triacylated phosphatidyl-myo-inositol monomannoside <=> Triacylated phosphatidyl-myo-inositol dimannoside. GDP-D-mannose + Triacylated phosphatidyl-myo-inositol monomannoside <=> GDP + Triacylated phosphatidyl-myo-inositol dimannoside (R12041, EC 2.4.1.346). Catalysed by phosphatidyl-myo-inositol dimannoside synthase: F7P10_31255, F7P10_31325, F7P10_36355.
  Phosphatidyl-myo-inositol monomannoside <=> Phosphatidyl-myo-inositol dimannoside. GDP-D-mannose + Phosphatidyl-myo-inositol monomannoside <=> GDP + Phosphatidyl-myo-inositol dimannoside (R12040, EC 2.4.1.346). Catalysed by phosphatidyl-myo-inositol dimannoside synthase: F7P10_31255, F7P10_31325, F7P10_36355.
  Phosphatidyl-myo-inositol dimannoside <=> Triacylated phosphatidyl-myo-inositol dimannoside. Acyl-CoA + Phosphatidyl-myo-inositol dimannoside <=> CoA + Triacylated phosphatidyl-myo-inositol dimannoside (R12042, EC 2.3.1.265). Catalysed by phosphatidylinositol dimannoside acyltransferase: F7P10_40145.
  Menaquinone <=> Menaquinol. Menaquinone + H+ + NADH <=> Menaquinol + NAD+ (R02964, EC 1.6.5.2). Catalysed by NAD(P)H dehydrogenase (quinone): F7P10_11695; NAD(P)H dehydrogenase (quinone): wrbA (F7P10_21005).
  4-Hydroxybenzoate <=> 4-Hydroxybenzaldehyde. 4-Hydroxybenzaldehyde + NAD+ + H2O <=> 4-Hydroxybenzoate + NADH + H+ (R01293, EC 1.2.1.28). Catalysed by benzaldehyde dehydrogenase (NAD): F7P10_00260.
  3,4-Dihydroxybenzoate <=> 4-Carboxy-2-hydroxymuconate semialdehyde. 3,4-Dihydroxybenzoate + Oxygen <=> 4-Carboxy-2-hydroxymuconate semialdehyde (R01632, EC 1.13.11.8). Catalysed by protocatechuate 4,5-dioxygenase, alpha chain: F7P10_19845.
  4-Hydroxybenzoate <=> 3,4-Dihydroxybenzoate. 4-Hydroxybenzoate + Oxygen + NADPH + H+ <=> 3,4-Dihydroxybenzoate + NADP+ + H2O (R01298, EC 1.14.13.2). Catalysed by p-hydroxybenzoate 3-monooxygenase: F7P10_41255.
  2-Polyprenyl-6-methoxy-1,4-benzoquinone <=> 2-Polyprenyl-3-methyl-6-methoxy-1,4-benzoquinone. 2-Polyprenyl-6-methoxy-1,4-benzoquinone + S-Adenosyl-L-methionine <=> 2-Polyprenyl-3-methyl-6-methoxy-1,4-benzoquinone + S-Adenosyl-L-homocysteine (R08774). Catalysed by demethylmenaquinone methyltransferase / 2-methoxy-6-polyprenyl-1,4-benzoquinol methylase: F7P10_24365.
  Links Ubiquinol and Ubiquinone. 2 Ubiquinol + Oxygen + 4 H+ <=> 2 Ubiquinone + 2 H2O + 4 H+ (R11325, EC 7.1.1.7). Catalysed by cytochrome bd ubiquinol oxidase subunit I: F7P10_20335; cytochrome bd ubiquinol oxidase subunit II: cydB (F7P10_20340).
  meso-2,6-Diaminoheptanedioate <=> UDP-N-acetylmuramoyl-L-alanyl-gamma-D-glutamyl-meso-2,6-diaminopimelate. ATP + UDP-N-acetylmuramoyl-L-alanyl-D-glutamate + meso-2,6-Diaminoheptanedioate <=> ADP + Orthophosphate + UDP-N-acetylmuramoyl-L-alanyl-gamma-D-glutamyl-meso-2,6-diaminopimelate (R02788, EC 6.3.2.13). Catalysed by UDP-N-acetylmuramoyl-L-alanyl-D-glutamate--2,6-diaminopimelate ligase: F7P10_37020.
  UDP-N-acetylmuramoyl-L-alanyl-gamma-D-glutamyl-meso-2,6-diaminopimelate <=> UDP-N-acetylmuramoyl-L-alanyl-D-glutamyl-6-carboxy-L-lysyl-D-alanyl-D-alanine. ATP + UDP-N-acetylmuramoyl-L-alanyl-gamma-D-glutamyl-meso-2,6-diaminopimelate + D-Alanyl-D-alanine <=> ADP + Orthophosphate + UDP-N-acetylmuramoyl-L-alanyl-D-glutamyl-6-carboxy-L-lysyl-D-alanyl-D-alanine (R04617, EC 6.3.2.10). Catalysed by UDP-N-acetylmuramoyl-tripeptide--D-alanyl-D-alanine ligase: F7P10_37025.
  UDP-N-acetylmuramoyl-L-alanyl-D-glutamyl-6-carboxy-L-lysyl-D-alanyl-D-alanine <=> Undecaprenyl-diphospho-N-acetylmuramoyl-L-alanyl-D-glutamyl-meso-2,6-diaminopimeloyl-D-alanyl-D-alanine. UDP-N-acetylmuramoyl-L-alanyl-D-glutamyl-6-carboxy-L-lysyl-D-alanyl-D-alanine + di-trans,poly-cis-Undecaprenyl phosphate <=> UMP + Undecaprenyl-diphospho-N-acetylmuramoyl-L-alanyl-D-glutamyl-meso-2,6-diaminopimeloyl-D-alanyl-D-alanine (R05630, EC 2.7.8.13). Catalysed by phospho-N-acetylmuramoyl-pentapeptide-transferase: F7P10_37030.
  Undecaprenyl-diphospho-N-acetylmuramoyl-L-alanyl-D-glutamyl-meso-2,6-diaminopimeloyl-D-alanyl-D-alanine <=> Undecaprenyl-diphospho-N-acetylmuramoyl-(N-acetylglucosamine)-L-alanyl-D-glutamyl-meso-2,6-diaminopimeloyl-D-alanyl-D-alanine. Undecaprenyl-diphospho-N-acetylmuramoyl-L-alanyl-D-glutamyl-meso-2,6-diaminopimeloyl-D-alanyl-D-alanine + UDP-N-acetyl-alpha-D-glucosamine <=> Undecaprenyl-diphospho-N-acetylmuramoyl-(N-acetylglucosamine)-L-alanyl-D-glutamyl-meso-2,6-diaminopimeloyl-D-alanyl-D-alanine + UDP (R05032, EC 2.4.1.227). Catalysed by UDP-N-acetylglucosamine--N-acetylmuramyl-(pentapeptide) pyrophosphoryl-undecaprenol N-acetylglucosamine transferase: murG (F7P10_37045).
  Sucrose <=> D-Glucose + D-Fructose. Sucrose + H2O <=> D-Fructose + D-Glucose (R00801, EC 3.2.1.20). Catalysed by alpha-glucosidase: F7P10_06255, F7P10_35490.
  alpha,alpha-Trehalose <=> D-Glucose. alpha,alpha-Trehalose + H2O <=> 2 D-Glucose (R00010, EC 3.2.1.28). Catalysed by alpha,alpha-trehalase: F7P10_35660.
  alpha,alpha-Trehalose <=> D-Glucose. alpha,alpha-Trehalose + Orthophosphate <=> D-Glucose + beta-D-Glucose 1-phosphate (R02727, EC 2.4.1.64). Catalysed by alpha,alpha-trehalose phosphorylase: F7P10_37665.
  UDP-glucose <=> alpha,alpha'-Trehalose 6-phosphate. UDP-glucose + alpha-D-Glucose 6-phosphate <=> UDP + alpha,alpha'-Trehalose 6-phosphate (R02737, EC 2.4.1.15). Catalysed by trehalose 6-phosphate synthase: F7P10_13300, F7P10_37875.
  alpha,alpha'-Trehalose 6-phosphate <=> alpha,alpha-Trehalose. alpha,alpha'-Trehalose 6-phosphate + H2O <=> alpha,alpha-Trehalose + Orthophosphate (R02778, EC 3.1.3.12). Catalysed by trehalose 6-phosphate phosphatase: otsB (F7P10_13330).
  Cellobiose <=> D-Glucose. Cellobiose + H2O <=> 2 D-Glucose (R00306, EC 3.2.1.21). Catalysed by beta-glucosidase: F7P10_06310, F7P10_06470, F7P10_09045, F7P10_14520, F7P10_20005, F7P10_23795, F7P10_26780, F7P10_36560; beta-glucosidase: F7P10_06280, F7P10_06320, F7P10_09305, F7P10_14420, F7P10_14510, F7P10_29030.
  Cellodextrin <=> Cellobiose. Cellodextrin + (n-2) H2O <=> (n-2) D-Glucose + Cellobiose (R02887, EC 3.2.1.21). Catalysed by beta-glucosidase: F7P10_06310, F7P10_06470, F7P10_09045, F7P10_14520, F7P10_20005, F7P10_23795, F7P10_26780, F7P10_36560; beta-glucosidase: F7P10_06280, F7P10_06320, F7P10_09305, F7P10_14420, F7P10_14510, F7P10_29030.
  beta-D-Glucoside <=> D-Glucose. beta-D-Glucoside + H2O <=> D-Glucose + ROH (R03527, EC 3.2.1.21). Catalysed by beta-glucosidase: F7P10_06310, F7P10_06470, F7P10_09045, F7P10_14520, F7P10_20005, F7P10_23795, F7P10_26780, F7P10_36560; beta-glucosidase: F7P10_06280, F7P10_06320, F7P10_09305, F7P10_14420, F7P10_14510, F7P10_29030.
  D-Glucuronolactone <=> D-Glucarate. D-Glucuronolactone + NAD+ + 2 H2O <=> D-Glucarate + NADH + H+ (R02957, EC 1.2.1.3). Catalysed by aldehyde dehydrogenase (NAD+): F7P10_03165, F7P10_03190, F7P10_05025, F7P10_05430, F7P10_08205, F7P10_12460, F7P10_25560, F7P10_38090, F7P10_38390.
